# Biosynthesis of amino acids - Achromobacter seleniivolatilans
KEGG pathway asel01230
Organism: Achromobacter seleniivolatilans (Prokaryotes > Bacteria > Betaproteobacteria > Achromobacter)
Genes are placed on KEGG's reference pathway by orthology. The organism may not use every step.
Class: Pathway map

This map presents a modular architecture of the biosynthesis pathways of twenty amino acids, which may be viewed as consisting of the core part and its extensions. The core part is the KEGG module for conversion of three-carbon compounds from glyceraldehyde-3P to pyruvate, together with the pathways around serine and glycine. This KEGG module is the most conserved one in the KEGG MODULE database and is found in almost all the completely sequenced genomes. The extensions are the pathways containing the reaction modules RM001, RM033, RM032, and RM002 for biosynthesis of branched-chain amino acids (left) and basic amino acids (bottom), and the pathways for biosynthesis of histidine and aromatic amino acids (top right). It is interesting to note that the so-called essential amino acids that cannot be synthesized in human and other organisms generally appear in these extensions. Furthermore, the bottom extension of basic amino acids appears to be most divergent containing multiple pathways for lysine biosynthesis and multiple gene sets for arginine biosynthesis.

Valine/isoleucine biosynthesis, pyruvate => valine / 2-oxobutanoate => isoleucine (module M00019, complete in this genome):
(1) Pyruvate => (S)-2-Acetolactate. (S)-2-Acetolactate + CO2 <=> 2 Pyruvate (R00226, EC 2.2.1.6). Catalysed by acetolactate synthase I/II/III large subunit: RAS12_07770, RAS12_16350, RAS12_18010, ilvB (RAS12_21435), RAS12_29110, RAS12_29190; acetolactate synthase I/III small subunit: ilvN (RAS12_16345).
(2) (S)-2-Acetolactate <=> 3-Hydroxy-3-methyl-2-oxobutanoic acid (R05071, EC 1.1.1.86). Catalysed by ketol-acid reductoisomerase: ilvC (RAS12_16340).
(3) 3-Hydroxy-3-methyl-2-oxobutanoic acid => (R)-2,3-Dihydroxy-3-methylbutanoate. (R)-2,3-Dihydroxy-3-methylbutanoate + NADP+ <=> 3-Hydroxy-3-methyl-2-oxobutanoic acid + NADPH + H+ (R04440, EC 1.1.1.86). Catalysed by ketol-acid reductoisomerase: ilvC.
* Alternative to steps 2-3: (S)-2-Acetolactate => (R)-2,3-Dihydroxy-3-methylbutanoate. (R)-2,3-Dihydroxy-3-methylbutanoate + NADP+ <=> (S)-2-Acetolactate + NADPH + H+ (R04439, EC 1.1.1.86). Catalysed by ketol-acid reductoisomerase: ilvC.
(4) (R)-2,3-Dihydroxy-3-methylbutanoate => 3-Methyl-2-oxobutanoic acid. (R)-2,3-Dihydroxy-3-methylbutanoate <=> 3-Methyl-2-oxobutanoic acid + H2O (R04441, EC 4.2.1.9). Catalysed by dihydroxy-acid dehydratase: ilvD (RAS12_18215), ilvD (RAS12_25075).
(5) 3-Methyl-2-oxobutanoic acid <=> L-Valine. L-Valine + 2-Oxoglutarate <=> 3-Methyl-2-oxobutanoic acid + L-Glutamate (R01214, EC 2.6.1.42). Catalysed by branched-chain amino acid aminotransferase: RAS12_15500, RAS12_17040.
(6) New starting compound: 2-Oxobutanoate => (S)-2-Aceto-2-hydroxybutanoate. Pyruvate + 2-Oxobutanoate <=> (S)-2-Aceto-2-hydroxybutanoate + CO2 (R08648, EC 2.2.1.6). Catalysed by acetolactate synthase I/II/III large subunit: RAS12_07770, RAS12_16350, RAS12_18010, ilvB, RAS12_29110, RAS12_29190; acetolactate synthase I/III small subunit: ilvN.
(7) (S)-2-Aceto-2-hydroxybutanoate <=> (R)-3-Hydroxy-3-methyl-2-oxopentanoate (R05069, EC 1.1.1.86). Catalysed by ketol-acid reductoisomerase: ilvC.
(8) (R)-3-Hydroxy-3-methyl-2-oxopentanoate => (R)-2,3-Dihydroxy-3-methylpentanoate. (R)-2,3-Dihydroxy-3-methylpentanoate + NADP+ <=> (R)-3-Hydroxy-3-methyl-2-oxopentanoate + NADPH + H+ (R05068, EC 1.1.1.86). Catalysed by ketol-acid reductoisomerase: ilvC.
(9) (R)-2,3-Dihydroxy-3-methylpentanoate => (S)-3-Methyl-2-oxopentanoic acid. (R)-2,3-Dihydroxy-3-methylpentanoate <=> (S)-3-Methyl-2-oxopentanoic acid + H2O (R05070, EC 4.2.1.9). Catalysed by dihydroxy-acid dehydratase: ilvD.
(10) (S)-3-Methyl-2-oxopentanoic acid <=> L-Isoleucine. L-Isoleucine + 2-Oxoglutarate <=> (S)-3-Methyl-2-oxopentanoic acid + L-Glutamate (R02199, EC 2.6.1.42). Catalysed by branched-chain amino acid aminotransferase: RAS12_15500, RAS12_17040.

Lysine biosynthesis, succinyl-DAP pathway, aspartate => lysine (module M00016, complete in this genome):
(1) L-Aspartate => 4-Phospho-L-aspartate. ATP + L-Aspartate <=> ADP + 4-Phospho-L-aspartate (R00480, EC 2.7.2.4). Catalysed by aspartate kinase: RAS12_00990.
(2) 4-Phospho-L-aspartate => L-Aspartate 4-semialdehyde. L-Aspartate 4-semialdehyde + Orthophosphate + NADP+ <=> 4-Phospho-L-aspartate + NADPH + H+ (R02291, EC 1.2.1.11). Catalysed by aspartate-semialdehyde dehydrogenase: asd (RAS12_11630).
(3) L-Aspartate 4-semialdehyde => (2S,4S)-4-Hydroxy-2,3,4,5-tetrahydrodipicolinate. L-Aspartate 4-semialdehyde + Pyruvate <=> (2S,4S)-4-Hydroxy-2,3,4,5-tetrahydrodipicolinate + H2O (R10147, EC 4.3.3.7). Catalysed by 4-hydroxy-tetrahydrodipicolinate synthase: RAS12_00360, dapA (RAS12_00780), RAS12_16420, RAS12_16605, dapA (RAS12_22450), dapA (RAS12_25305).
(4) (2S,4S)-4-Hydroxy-2,3,4,5-tetrahydrodipicolinate => 2,3,4,5-Tetrahydrodipicolinate. 2,3,4,5-Tetrahydrodipicolinate + NAD+ + H2O <=> (2S,4S)-4-Hydroxy-2,3,4,5-tetrahydrodipicolinate + NADH + H+ (R04198, EC 1.17.1.8). Catalysed by 4-hydroxy-tetrahydrodipicolinate reductase: dapB (RAS12_16730). Alternatively: 2,3,4,5-Tetrahydrodipicolinate + NADP+ + H2O <=> (2S,4S)-4-Hydroxy-2,3,4,5-tetrahydrodipicolinate + NADPH + H+ (R04199, EC 1.17.1.8). Catalysed by 4-hydroxy-tetrahydrodipicolinate reductase: dapB.
(5) 2,3,4,5-Tetrahydrodipicolinate => N-Succinyl-2-L-amino-6-oxoheptanedioate. Succinyl-CoA + 2,3,4,5-Tetrahydrodipicolinate + H2O <=> CoA + N-Succinyl-2-L-amino-6-oxoheptanedioate (R04365, EC 2.3.1.117). Catalysed by 2,3,4,5-tetrahydropyridine-2,6-dicarboxylate N-succinyltransferase: dapD (RAS12_03080), dapD (RAS12_19855).
(6) N-Succinyl-2-L-amino-6-oxoheptanedioate => N-Succinyl-LL-2,6-diaminoheptanedioate. N-Succinyl-LL-2,6-diaminoheptanedioate + 2-Oxoglutarate <=> N-Succinyl-2-L-amino-6-oxoheptanedioate + L-Glutamate (R04475, EC 2.6.1.17). Catalysed by acetylornithine/N-succinyldiaminopimelate aminotransferase: RAS12_13000, RAS12_21350; N-succinyldiaminopimelate aminotransferase: dapC (RAS12_03085).
(7) N-Succinyl-LL-2,6-diaminoheptanedioate => LL-2,6-Diaminoheptanedioate. N-Succinyl-LL-2,6-diaminoheptanedioate + H2O <=> Succinate + LL-2,6-Diaminoheptanedioate (R02734, EC 3.5.1.18). Catalysed by succinyl-diaminopimelate desuccinylase: dapE (RAS12_03075), RAS12_14905.
(8) LL-2,6-Diaminoheptanedioate <=> meso-2,6-Diaminoheptanedioate (R02735, EC 5.1.1.7). Catalysed by diaminopimelate epimerase: dapF (RAS12_22780).
(9) meso-2,6-Diaminoheptanedioate => L-Lysine. meso-2,6-Diaminoheptanedioate <=> L-Lysine + CO2 (R00451, EC 4.1.1.20). Catalysed by diaminopimelate decarboxylase: lysA (RAS12_02675), lysA (RAS12_22330).

Histidine biosynthesis, PRPP => histidine (module M00026, complete in this genome):
(1) 5-Phospho-alpha-D-ribose 1-diphosphate => 1-(5-Phospho-D-ribosyl)-ATP. 1-(5-Phospho-D-ribosyl)-ATP + Diphosphate <=> ATP + 5-Phospho-alpha-D-ribose 1-diphosphate (R01071, EC 2.4.2.17). Catalysed by ATP phosphoribosyltransferase: hisG (RAS12_20785); ATP phosphoribosyltransferase regulatory subunit: RAS12_12285.
(2) 1-(5-Phospho-D-ribosyl)-ATP => Phosphoribosyl-AMP. 1-(5-Phospho-D-ribosyl)-ATP + H2O <=> Phosphoribosyl-AMP + Diphosphate (R04035, EC 3.6.1.31). Catalysed by phosphoribosyl-ATP pyrophosphohydrolase: RAS12_20825.
(3) Phosphoribosyl-AMP => 5-(5-Phospho-D-ribosylaminoformimino)-1-(5-phosphoribosyl)-imidazole-4-carboxamide. Phosphoribosyl-AMP + H2O <=> 5-(5-Phospho-D-ribosylaminoformimino)-1-(5-phosphoribosyl)-imidazole-4-carboxamide (R04037, EC 3.5.4.19). Catalysed by phosphoribosyl-AMP cyclohydrolase: hisI (RAS12_20820).
(4) 5-(5-Phospho-D-ribosylaminoformimino)-1-(5-phosphoribosyl)-imidazole-4-carboxamide <=> N-(5'-Phospho-D-1'-ribulosylformimino)-5-amino-1-(5''-phospho-D-ribosyl)-4-imidazolecarboxamide (R04640, EC 5.3.1.16). Catalysed by phosphoribosylformimino-5-aminoimidazole carboxamide ribotide isomerase: hisA (RAS12_20810).
(5) N-(5'-Phospho-D-1'-ribulosylformimino)-5-amino-1-(5''-phospho-D-ribosyl)-4-imidazolecarboxamide => D-erythro-1-(Imidazol-4-yl)glycerol 3-phosphate. N-(5'-Phospho-D-1'-ribulosylformimino)-5-amino-1-(5''-phospho-D-ribosyl)-4-imidazolecarboxamide + L-Glutamine <=> D-erythro-1-(Imidazol-4-yl)glycerol 3-phosphate + 1-(5'-Phosphoribosyl)-5-amino-4-imidazolecarboxamide + L-Glutamate (R04558, EC 4.3.2.10). Catalysed by imidazole glycerol-phosphate synthase subunit HisF: hisF (RAS12_20815); imidazole glycerol-phosphate synthase subunit HisH: hisH (RAS12_20805).
(6) D-erythro-1-(Imidazol-4-yl)glycerol 3-phosphate => 3-(Imidazol-4-yl)-2-oxopropyl phosphate. D-erythro-1-(Imidazol-4-yl)glycerol 3-phosphate <=> 3-(Imidazol-4-yl)-2-oxopropyl phosphate + H2O (R03457, EC 4.2.1.19). Catalysed by imidazoleglycerol-phosphate dehydratase: hisB (RAS12_20800).
(7) 3-(Imidazol-4-yl)-2-oxopropyl phosphate => L-Histidinol phosphate. L-Histidinol phosphate + 2-Oxoglutarate <=> 3-(Imidazol-4-yl)-2-oxopropyl phosphate + L-Glutamate (R03243, EC 2.6.1.9). Catalysed by histidinol-phosphate aminotransferase: hisC (RAS12_12310), hisC (RAS12_14555), hisC (RAS12_20795).
(8) L-Histidinol phosphate => L-Histidinol. L-Histidinol phosphate + H2O <=> L-Histidinol + Orthophosphate (R03013, EC 3.1.3.15). Catalysed by histidinol-phosphatase: hisN (RAS12_21940).
(9) L-Histidinol => L-Histidinal. L-Histidinol + NAD+ <=> L-Histidinal + NADH + H+ (R03012, EC 1.1.1.23). Catalysed by histidinol dehydrogenase: hisD (RAS12_20790).
(10) L-Histidinal => L-Histidine. L-Histidinal + H2O + NAD+ <=> L-Histidine + NADH + H+ (R01163, EC 1.1.1.23). Catalysed by histidinol dehydrogenase: hisD.

Shikimate pathway, phosphoenolpyruvate + erythrose-4P => chorismate (module M00022, complete in this genome):
(1) Phosphoenolpyruvate + D-Erythrose 4-phosphate => 2-Dehydro-3-deoxy-D-arabino-heptonate 7-phosphate. Phosphoenolpyruvate + D-Erythrose 4-phosphate + H2O <=> 2-Dehydro-3-deoxy-D-arabino-heptonate 7-phosphate + Orthophosphate (R01826, EC 2.5.1.54). Catalysed by 3-deoxy-7-phosphoheptulonate synthase: RAS12_06405, aroG (RAS12_13685).
(2) 2-Dehydro-3-deoxy-D-arabino-heptonate 7-phosphate => 3-Dehydroquinate. 2-Dehydro-3-deoxy-D-arabino-heptonate 7-phosphate <=> 3-Dehydroquinate + Orthophosphate (R03083, EC 4.2.3.4). Catalysed by 3-dehydroquinate synthase: aroB (RAS12_22350).
(3) 3-Dehydroquinate => 3-Dehydroshikimate. 3-Dehydroquinate <=> 3-Dehydroshikimate + H2O (R03084, EC 4.2.1.10). Catalysed by 3-dehydroquinate dehydratase II: RAS12_07205, aroQ (RAS12_18960).
(4) 3-Dehydroshikimate => Shikimate. Shikimate + NADP+ <=> 3-Dehydroshikimate + NADPH + H+ (R02413, EC 1.1.1.25). Catalysed by shikimate dehydrogenase: aroE (RAS12_19020).
(5) Shikimate => Shikimate 3-phosphate. ATP + Shikimate <=> ADP + Shikimate 3-phosphate (R02412, EC 2.7.1.71). Catalysed by shikimate kinase: RAS12_22345.
(6) Shikimate 3-phosphate => 5-O-(1-Carboxyvinyl)-3-phosphoshikimate. Phosphoenolpyruvate + Shikimate 3-phosphate <=> Orthophosphate + 5-O-(1-Carboxyvinyl)-3-phosphoshikimate (R03460, EC 2.5.1.19). Catalysed by 3-phosphoshikimate 1-carboxyvinyltransferase: aroA (RAS12_14545).
(7) 5-O-(1-Carboxyvinyl)-3-phosphoshikimate => Chorismate. 5-O-(1-Carboxyvinyl)-3-phosphoshikimate <=> Chorismate + Orthophosphate (R01714, EC 4.2.3.5). Catalysed by chorismate synthase: aroC (RAS12_11695).

Tryptophan biosynthesis, chorismate => tryptophan (module M00023, complete in this genome):
(1) Chorismate => Anthranilate. Chorismate + Ammonia <=> Anthranilate + Pyruvate + H2O (R00985, EC 4.1.3.27). Catalysed by anthranilate synthase component I: trpE (RAS12_23800); anthranilate synthase component II: RAS12_23795. Alternatively: Chorismate + L-Glutamine <=> Anthranilate + Pyruvate + L-Glutamate (R00986, EC 4.1.3.27). Catalysed by anthranilate synthase component I: trpE; anthranilate synthase component II: RAS12_23795.
(2) Anthranilate => N-(5-Phospho-D-ribosyl)anthranilate. N-(5-Phospho-D-ribosyl)anthranilate + Diphosphate <=> Anthranilate + 5-Phospho-alpha-D-ribose 1-diphosphate (R01073, EC 2.4.2.18). Catalysed by anthranilate phosphoribosyltransferase: trpD (RAS12_23790).
(3) N-(5-Phospho-D-ribosyl)anthranilate <=> 1-(2-Carboxyphenylamino)-1-deoxy-D-ribulose 5-phosphate (R03509, EC 5.3.1.24). Catalysed by phosphoribosylanthranilate isomerase: RAS12_11610.
(4) 1-(2-Carboxyphenylamino)-1-deoxy-D-ribulose 5-phosphate => Indoleglycerol phosphate. 1-(2-Carboxyphenylamino)-1-deoxy-D-ribulose 5-phosphate <=> Indoleglycerol phosphate + CO2 + H2O (R03508, EC 4.1.1.48). Catalysed by indole-3-glycerol phosphate synthase: trpC (RAS12_23785).
(5) Indoleglycerol phosphate => L-Tryptophan. L-Serine + Indoleglycerol phosphate <=> L-Tryptophan + D-Glyceraldehyde 3-phosphate + H2O (R02722, EC 4.2.1.20). Catalysed by tryptophan synthase alpha chain: trpA (RAS12_15400); tryptophan synthase beta chain: trpB (RAS12_15405).

Ornithine biosynthesis, glutamate => ornithine (module M00028, complete in this genome):
(1) L-Glutamate => N-Acetyl-L-glutamate. Acetyl-CoA + L-Glutamate <=> CoA + N-Acetyl-L-glutamate (R00259, EC 2.3.1.1). Catalysed by glutamate N-acetyltransferase / amino-acid N-acetyltransferase: argJ (RAS12_19230); amino-acid N-acetyltransferase: argA (RAS12_12845).
(2) N-Acetyl-L-glutamate => N-Acetyl-L-glutamate 5-phosphate. ATP + N-Acetyl-L-glutamate <=> ADP + N-Acetyl-L-glutamate 5-phosphate (R02649, EC 2.7.2.8). Catalysed by acetylglutamate kinase: argB (RAS12_23240).
(3) N-Acetyl-L-glutamate 5-phosphate => N-Acetyl-L-glutamate 5-semialdehyde. N-Acetyl-L-glutamate 5-semialdehyde + Orthophosphate + NADP+ <=> N-Acetyl-L-glutamate 5-phosphate + NADPH + H+ (R03443, EC 1.2.1.38). Catalysed by N-acetyl-gamma-glutamyl-phosphate reductase: argC (RAS12_08250), argC (RAS12_18760).
(4) N-Acetyl-L-glutamate 5-semialdehyde => N-Acetylornithine. N-Acetylornithine + 2-Oxoglutarate <=> N-Acetyl-L-glutamate 5-semialdehyde + L-Glutamate (R02283, EC 2.6.1.11). Catalysed by acetylornithine/N-succinyldiaminopimelate aminotransferase: RAS12_13000, RAS12_21350.
(5) N-Acetylornithine => L-Ornithine. N-Acetylornithine + H2O <=> Acetate + L-Ornithine (R00669, EC 3.5.1.16). Catalysed by acetylornithine deacetylase: argE (RAS12_15410), RAS12_29015. Alternatively: N-Acetylornithine + L-Glutamate <=> L-Ornithine + N-Acetyl-L-glutamate (R02282, EC 2.3.1.35). Catalysed by glutamate N-acetyltransferase / amino-acid N-acetyltransferase: argJ.

Glycolysis, core module involving three-carbon compounds (module M00002, complete in this genome):
(1) Glycerone phosphate <=> D-Glyceraldehyde 3-phosphate. D-Glyceraldehyde 3-phosphate <=> Glycerone phosphate (R01015, EC 5.3.1.1). Catalysed by triosephosphate isomerase (TIM): tpiA (RAS12_16210).
(2) D-Glyceraldehyde 3-phosphate <=> 3-Phospho-D-glyceroyl phosphate. D-Glyceraldehyde 3-phosphate + Orthophosphate + NAD+ <=> 3-Phospho-D-glyceroyl phosphate + NADH + H+ (R01061, EC 1.2.1.12). Catalysed by glyceraldehyde 3-phosphate dehydrogenase (phosphorylating): gap (RAS12_28780).
(3) 3-Phospho-D-glyceroyl phosphate <=> 3-Phospho-D-glycerate. ATP + 3-Phospho-D-glycerate <=> ADP + 3-Phospho-D-glyceroyl phosphate (R01512, EC 2.7.2.3). Catalysed by phosphoglycerate kinase: RAS12_28785.
(4) 3-Phospho-D-glycerate <=> 2-Phospho-D-glycerate. 2-Phospho-D-glycerate <=> 3-Phospho-D-glycerate (R01518, EC 5.4.2.11). Catalysed by 2,3-bisphosphoglycerate-dependent phosphoglycerate mutase: gpmA (RAS12_23575); 2,3-bisphosphoglycerate-dependent phosphoglycerate mutase: RAS12_29405.
(5) 2-Phospho-D-glycerate <=> Phosphoenolpyruvate. 2-Phospho-D-glycerate <=> Phosphoenolpyruvate + H2O (R00658, EC 4.2.1.11). Catalysed by enolase 1/2/3: eno (RAS12_04730), eno (RAS12_15065).
(6) Phosphoenolpyruvate => Pyruvate. ATP + Pyruvate <=> ADP + Phosphoenolpyruvate (R00200, EC 2.7.1.40). Catalysed by pyruvate kinase: pyk (RAS12_17720).

Threonine biosynthesis, aspartate => homoserine => threonine (module M00018, complete in this genome):
(1) L-Aspartate => 4-Phospho-L-aspartate. Reaction R00480 (RAS12_00990), as in step 1 of module M00016.
(2) 4-Phospho-L-aspartate => L-Aspartate 4-semialdehyde. Reaction R02291 (asd), as in step 2 of module M00016.
(3) L-Aspartate 4-semialdehyde => L-Homoserine. L-Homoserine + NAD+ <=> L-Aspartate 4-semialdehyde + NADH + H+ (R01773, EC 1.1.1.3). Catalysed by homoserine dehydrogenase: RAS12_13725. Alternatively: L-Homoserine + NADP+ <=> L-Aspartate 4-semialdehyde + NADPH + H+ (R01775, EC 1.1.1.3). Catalysed by homoserine dehydrogenase: RAS12_13725.
(4) L-Homoserine => O-Phospho-L-homoserine. ATP + L-Homoserine <=> ADP + O-Phospho-L-homoserine (R01771, EC 2.7.1.39). Catalysed by homoserine kinase type II: RAS12_11745.
(5) O-Phospho-L-homoserine => L-Threonine. O-Phospho-L-homoserine + H2O <=> L-Threonine + Orthophosphate (R01466, EC 4.2.3.1). Catalysed by threonine synthase: thrC (RAS12_13720).

Pentose phosphate pathway, non-oxidative phase, fructose-6P => ribose-5P (module M00007, complete in this genome):
(1) D-Fructose 6-phosphate + D-Glyceraldehyde 3-phosphate <=> D-Erythrose 4-phosphate + D-Xylulose 5-phosphate (R01067, EC 2.2.1.1). Catalysed by transketolase: tkt (RAS12_28775), RAS12_29730, RAS12_29735.
(2) D-Erythrose 4-phosphate + D-Fructose 6-phosphate <=> Sedoheptulose 7-phosphate + D-Glyceraldehyde 3-phosphate. Sedoheptulose 7-phosphate + D-Glyceraldehyde 3-phosphate <=> D-Erythrose 4-phosphate + D-Fructose 6-phosphate (R08575, EC 2.2.1.2). Catalysed by transaldolase: tal (RAS12_29385).
(3) Sedoheptulose 7-phosphate + D-Glyceraldehyde 3-phosphate <=> D-Ribose 5-phosphate + D-Xylulose 5-phosphate (R01641, EC 2.2.1.1). Catalysed by transketolase: tkt, RAS12_29730, RAS12_29735.
(4) D-Xylulose 5-phosphate <=> D-Ribulose 5-phosphate. D-Ribulose 5-phosphate <=> D-Xylulose 5-phosphate (R01529, EC 5.1.3.1). Catalysed by ribulose-phosphate 3-epimerase: rpe (RAS12_23810).
(5) D-Ribulose 5-phosphate <=> D-Ribose 5-phosphate. D-Ribose 5-phosphate <=> D-Ribulose 5-phosphate (R01056, EC 5.3.1.6). Catalysed by ribose 5-phosphate isomerase A: rpiA (RAS12_12865).

Serine biosynthesis, glycerate-3P => serine (module M00020, complete in this genome):
(1) 3-Phospho-D-glycerate <=> 3-Phosphonooxypyruvate. 3-Phospho-D-glycerate + NAD+ <=> 3-Phosphonooxypyruvate + NADH + H+ (R01513, EC 1.1.1.95). Catalysed by D-3-phosphoglycerate dehydrogenase / 2-oxoglutarate reductase: RAS12_08450, RAS12_17655, serA (RAS12_19560).
(2) 3-Phosphonooxypyruvate <=> O-Phospho-L-serine. O-Phospho-L-serine + 2-Oxoglutarate <=> 3-Phosphonooxypyruvate + L-Glutamate (R04173, EC 2.6.1.52). Catalysed by phosphoserine aminotransferase: serC (RAS12_14565).
(3) O-Phospho-L-serine => L-Serine. O-Phospho-L-serine + H2O <=> L-Serine + Orthophosphate (R00582, EC 3.1.3.3). Catalysed by phosphoserine phosphatase: serB (RAS12_05835), serB (RAS12_15640).

Phenylalanine biosynthesis, chorismate => phenylpyruvate => phenylalanine (module M00024, complete in this genome):
(1) Chorismate <=> Prephenate (R01715, EC 5.4.99.5). Catalysed by chorismate mutase / prephenate dehydratase: pheA (RAS12_14560).
(2) Prephenate => Phenylpyruvate. Prephenate <=> Phenylpyruvate + H2O + CO2 (R01373, EC 4.2.1.51). Catalysed by chorismate mutase / prephenate dehydratase: pheA.
(3) Phenylpyruvate => L-Phenylalanine. L-Phenylalanine + 2-Oxoglutarate <=> Phenylpyruvate + L-Glutamate (R00694, EC 2.6.1.1, 2.6.1.57, 2.6.1.9). Catalysed by aspartate aminotransferase: RAS12_05220, RAS12_07935, RAS12_08385; histidinol-phosphate aminotransferase: hisC; aromatic-amino-acid transaminase: RAS12_00320, RAS12_03315.

Tyrosine biosynthesis, chorismate => HPP => tyrosine (module M00025, complete in this genome):
(1) Chorismate => Prephenate. Reaction R01715 (pheA), as in step 1 of module M00024.
(2) Prephenate => 3-(4-Hydroxyphenyl)pyruvate. Prephenate + NAD+ <=> 3-(4-Hydroxyphenyl)pyruvate + CO2 + NADH + H+ (R01728, EC 1.3.1.12). Catalysed by prephenate dehydrogenase: RAS12_14550.
(3) 3-(4-Hydroxyphenyl)pyruvate => L-Tyrosine. L-Tyrosine + 2-Oxoglutarate <=> 3-(4-Hydroxyphenyl)pyruvate + L-Glutamate (R00734, EC 2.6.1.1, 2.6.1.57, 2.6.1.9). Catalysed by aspartate aminotransferase: RAS12_05220, RAS12_07935, RAS12_08385; histidinol-phosphate aminotransferase: hisC; aromatic-amino-acid transaminase: RAS12_00320, RAS12_03315.

Citrate cycle, first carbon oxidation, oxaloacetate => 2-oxoglutarate (module M00010, complete in this genome):
(1) Oxaloacetate + Acetyl-CoA => Citrate. Citrate + CoA <=> Acetyl-CoA + H2O + Oxaloacetate (R00351, EC 2.3.3.1, 2.3.3.5). Catalysed by citrate synthase: RAS12_14955, RAS12_24920; 2-methylcitrate synthase: prpC (RAS12_15000).
(2) Citrate => Isocitrate. Citrate <=> cis-Aconitate + H2O (R01325, EC 4.2.1.3). Catalysed by aconitate hydratase 2 / 2-methylisocitrate dehydratase: acnB (RAS12_01575); aconitate hydratase A / 2-methylisocitrate dehydratase: acnA (RAS12_01520), acnA (RAS12_27830). Then: Isocitrate <=> cis-Aconitate + H2O (R01900, EC 4.2.1.3). Catalysed by aconitate hydratase 2 / 2-methylisocitrate dehydratase: acnB; aconitate hydratase A / 2-methylisocitrate dehydratase: acnA. Alternatively: Citrate <=> Isocitrate (R01324, EC 4.2.1.3). Catalysed by aconitate hydratase 2 / 2-methylisocitrate dehydratase: acnB; aconitate hydratase A / 2-methylisocitrate dehydratase: acnA.
(3) Isocitrate => 2-Oxoglutarate. Isocitrate + NADP+ <=> Oxalosuccinate + NADPH + H+ (R01899, EC 1.1.1.42). Catalysed by isocitrate dehydrogenase: RAS12_08055, icd (RAS12_16620). Then: Oxalosuccinate <=> 2-Oxoglutarate + CO2 (R00268, EC 1.1.1.42). Catalysed by isocitrate dehydrogenase: RAS12_08055, icd. Alternatively: Isocitrate + NADP+ <=> 2-Oxoglutarate + CO2 + NADPH + H+ (R00267, EC 1.1.1.42). Catalysed by isocitrate dehydrogenase: RAS12_08055, icd.

Proline biosynthesis, glutamate => proline (module M00015, complete in this genome):
(1) L-Glutamate => L-Glutamyl 5-phosphate. ATP + L-Glutamate <=> ADP + L-Glutamyl 5-phosphate (R00239, EC 2.7.2.11). Catalysed by glutamate 5-kinase: proB (RAS12_23920).
(2) L-Glutamyl 5-phosphate => L-Glutamate 5-semialdehyde. L-Glutamate 5-semialdehyde + Orthophosphate + NADP+ <=> L-Glutamyl 5-phosphate + NADPH + H+ (R03313, EC 1.2.1.41). Catalysed by glutamate-5-semialdehyde dehydrogenase: RAS12_29925.
(3) L-Glutamate 5-semialdehyde => (S)-1-Pyrroline-5-carboxylate. L-Glutamate 5-semialdehyde <=> (S)-1-Pyrroline-5-carboxylate + H2O (R03314). Non-enzymatic.
(4) (S)-1-Pyrroline-5-carboxylate => L-Proline. L-Proline + NADP+ <=> (S)-1-Pyrroline-5-carboxylate + NADPH + H+ (R01251, EC 1.5.1.2). Catalysed by pyrroline-5-carboxylate reductase: proC (RAS12_06230), proC (RAS12_25335).

Arginine biosynthesis, ornithine => arginine (module M00844, complete in this genome):
(1) Carbamoyl phosphate + L-Ornithine => L-Citrulline. Carbamoyl phosphate + L-Ornithine <=> Orthophosphate + L-Citrulline (R01398, EC 2.1.3.3). Catalysed by ornithine carbamoyltransferase: argF (RAS12_13005).
(2) L-Citrulline + L-Aspartate => N-(L-Arginino)succinate. ATP + L-Citrulline + L-Aspartate <=> AMP + Diphosphate + N-(L-Arginino)succinate (R01954, EC 6.3.4.5). Catalysed by argininosuccinate synthase: argG (RAS12_13060).
(3) N-(L-Arginino)succinate => L-Arginine + Fumarate. N-(L-Arginino)succinate <=> Fumarate + L-Arginine (R01086, EC 4.3.2.1). Catalysed by argininosuccinate lyase: argH (RAS12_10055), RAS12_25805.

Methionine biosynthesis, aspartate => homoserine => methionine (module M00017, partly present):
(1) L-Aspartate => 4-Phospho-L-aspartate. Reaction R00480 (RAS12_00990), as in step 1 of module M00016.
(2) 4-Phospho-L-aspartate => L-Aspartate 4-semialdehyde. Reaction R02291 (asd), as in step 2 of module M00016.
(3) L-Aspartate 4-semialdehyde => L-Homoserine. Reaction R01773 (RAS12_13725), as in step 3 of module M00018. Alternatively: Reaction R01775 (RAS12_13725), as in step 3 of module M00018.
(4) L-Homoserine => O-Succinyl-L-homoserine. Succinyl-CoA + L-Homoserine <=> CoA + O-Succinyl-L-homoserine (R01777, EC 2.3.1.46). Catalysed by homoserine O-acetyltransferase/O-succinyltransferase: RAS12_19615.
(5) O-Succinyl-L-homoserine => L-Cystathionine. Reaction R03260. No gene is listed for this step.
(6) From the product of step 3: L-Homoserine => O-Phospho-L-homoserine. Reaction R01771 (RAS12_11745), as in step 4 of module M00018.
(7) O-Phospho-L-homoserine => L-Cystathionine. Reaction R13363. No gene is listed for this step.
(8) L-Cystathionine => L-Homocysteine. L-Cystathionine + H2O <=> L-Homocysteine + Ammonia + Pyruvate (R01286, EC 4.4.1.13). Catalysed by cysteine-S-conjugate beta-lyase: metC (RAS12_06830), metC (RAS12_08360), metC (RAS12_21145), metC (RAS12_21905).
(9) L-Homocysteine => L-Methionine. 5-Methyltetrahydrofolate + L-Homocysteine <=> Tetrahydrofolate + L-Methionine (R00946, EC 2.1.1.13). Catalysed by 5-methyltetrahydrofolate--homocysteine methyltransferase: metH (RAS12_19455). Alternatively: 5-Methyltetrahydropteroyltri-L-glutamate + L-Homocysteine <=> Tetrahydropteroyltri-L-glutamate + L-Methionine (R04405, EC 2.1.1.14). Catalysed by 5-methyltetrahydropteroyltriglutamate--homocysteine methyltransferase: RAS12_04325, metE (RAS12_13865).

Isoleucine biosynthesis, pyruvate => 2-oxobutanoate (module M00535, partly present):
(1) Pyruvate => (R)-2-Methylmalate. Reaction R07399. No gene is listed for this step.
(2) (R)-2-Methylmalate => 2-Methylmaleate. (R)-2-Methylmalate <=> 2-Methylmaleate + H2O (R03896, EC 4.2.1.35). Catalysed by 3-isopropylmalate/(R)-2-methylmalate dehydratase large subunit: leuC (RAS12_22855); 3-isopropylmalate/(R)-2-methylmalate dehydratase small subunit: leuD (RAS12_22860).
(3) 2-Methylmaleate => D-erythro-3-Methylmalate. 2-Methylmaleate + H2O <=> D-erythro-3-Methylmalate (R03898, EC 4.2.1.35). Catalysed by 3-isopropylmalate/(R)-2-methylmalate dehydratase large subunit: leuC; 3-isopropylmalate/(R)-2-methylmalate dehydratase small subunit: leuD.
(4) D-erythro-3-Methylmalate => 2-Oxobutanoate. 2-Oxobutanoate + CO2 + NADH + H+ <=> D-erythro-3-Methylmalate + NAD+ (R00994, EC 1.1.1.85). Catalysed by 3-isopropylmalate dehydrogenase: leuB (RAS12_11635).

Further reactions:
* N-Acetyl-L-citrulline => L-Citrulline. N-Acetyl-L-citrulline + H2O <=> Acetate + L-Citrulline (R09107, EC 3.5.1.16). Catalysed by acetylornithine deacetylase: argE, RAS12_29015.
* L-Threonine => 2-Oxobutanoate. L-Threonine <=> 2-Oxobutanoate + Ammonia (R00996, EC 4.3.1.19). Catalysed by threonine dehydratase: ilvA (RAS12_08050), RAS12_16310, ilvA (RAS12_23400).
* L-Methionine => S-Adenosyl-L-methionine. Orthophosphate + Diphosphate + S-Adenosyl-L-methionine <=> ATP + L-Methionine + H2O (R00177, EC 2.5.1.6). Catalysed by S-adenosylmethionine synthetase: metK (RAS12_22795).
* S-Adenosyl-L-homocysteine => S-Ribosyl-L-homocysteine. S-Adenosyl-L-homocysteine + H2O <=> S-Ribosyl-L-homocysteine + Adenine (R00194, EC 3.2.2.9). Catalysed by adenosylhomocysteine nucleosidase: RAS12_26025.
* L-Arginine => L-Ornithine + Urea. L-Arginine + H2O <=> L-Ornithine + Urea (R00551, EC 3.5.3.1). Catalysed by arginase: rocF (RAS12_06335).
* D-Fructose 1,6-bisphosphate <=> D-Glyceraldehyde 3-phosphate. D-Fructose 1,6-bisphosphate <=> Glycerone phosphate + D-Glyceraldehyde 3-phosphate (R01068, EC 4.1.2.13). Catalysed by fructose-bisphosphate aldolase, class II: fba (RAS12_29045).
* Prephenate => L-Arogenate. Oxaloacetate + L-Arogenate <=> L-Aspartate + Prephenate (R01731, EC 2.6.1.57). Catalysed by aromatic-amino-acid transaminase: RAS12_00320, RAS12_03315.
* L-Arogenate => L-Phenylalanine. L-Arogenate <=> L-Phenylalanine + H2O + CO2 (R00691, EC 4.2.1.51). Catalysed by chorismate mutase / prephenate dehydratase: pheA.
* L-Serine => O-Acetyl-L-serine. L-Serine + Acetyl-CoA <=> O-Acetyl-L-serine + CoA (R00586, EC 2.3.1.30). Catalysed by serine O-acetyltransferase: epsC (RAS12_01300), epsC (RAS12_07285).
* D-Ribose 5-phosphate => 5-Phospho-alpha-D-ribose 1-diphosphate. ATP + D-Ribose 5-phosphate <=> AMP + 5-Phospho-alpha-D-ribose 1-diphosphate (R01049, EC 2.7.6.1). Catalysed by ribose-phosphate pyrophosphokinase: RAS12_26545.
* L-Aspartate 4-semialdehyde => L-2,4-Diaminobutanoate. L-Glutamate + L-Aspartate 4-semialdehyde <=> 2-Oxoglutarate + L-2,4-Diaminobutanoate (R06977, EC 2.6.1.76). Catalysed by diaminobutyrate-2-oxoglutarate transaminase: ectB (RAS12_12495).
* 3-Methyl-2-oxobutanoic acid => alpha-Isopropylmalate. alpha-Isopropylmalate + CoA <=> Acetyl-CoA + 3-Methyl-2-oxobutanoic acid + H2O (R01213, EC 2.3.3.13). Catalysed by 2-isopropylmalate synthase: leuA (RAS12_21070).
* alpha-Isopropylmalate => (2R,3S)-3-Isopropylmalate. (2R,3S)-3-Isopropylmalate <=> alpha-Isopropylmalate (R10170, EC 4.2.1.33). Catalysed by 3-isopropylmalate/(R)-2-methylmalate dehydratase large subunit: leuC; 3-isopropylmalate/(R)-2-methylmalate dehydratase small subunit: leuD.
* (2R,3S)-3-Isopropylmalate => 4-Methyl-2-oxopentanoate. (2R,3S)-3-Isopropylmalate + NAD+ <=> 4-Methyl-2-oxopentanoate + CO2 + NADH + H+ (R10052, EC 1.1.1.85). Catalysed by 3-isopropylmalate dehydrogenase: leuB.
* L-Aspartate <=> Oxaloacetate. L-Aspartate + 2-Oxoglutarate <=> Oxaloacetate + L-Glutamate (R00355, EC 2.6.1.1). Catalysed by aspartate aminotransferase: RAS12_05220, RAS12_07935, RAS12_08385.
* L-Aspartate => L-Alanine. L-Aspartate <=> L-Alanine + CO2 (R00397, EC 4.1.1.12). Catalysed by aspartate 4-decarboxylase: RAS12_08960, RAS12_14455.
* L-Aspartate => L-Asparagine. ATP + L-Aspartate + L-Glutamine + H2O <=> AMP + Diphosphate + L-Asparagine + L-Glutamate (R00578, EC 6.3.5.4). Catalysed by asparagine synthase (glutamine-hydrolysing): asnB (RAS12_26400).
* L-Glutamate => L-Glutamine. ATP + L-Glutamate + Ammonia <=> ADP + Orthophosphate + L-Glutamine (R00253, EC 6.3.1.2). Catalysed by glutamine synthetase: RAS12_21945.
* L-Glutamine => L-Glutamate. 2 L-Glutamate + NADP+ <=> L-Glutamine + 2-Oxoglutarate + NADPH + H+ (R00114, EC 1.4.1.13). Catalysed by glutamate synthase (NADPH) large chain: RAS12_20695; glutamate synthase (NADPH) small chain: RAS12_20700.
* L-Threonine <=> Glycine. L-Threonine <=> Glycine + Acetaldehyde (R00751, EC 4.1.2.48). Catalysed by threonine aldolase: ltaE (RAS12_15170), RAS12_21675.
* Glycine <=> L-Serine. 5,10-Methylenetetrahydrofolate + Glycine + H2O <=> Tetrahydrofolate + L-Serine (R00945, EC 2.1.2.1). Catalysed by glycine hydroxymethyltransferase: glyA (RAS12_18710).
* L-Serine => Pyruvate. L-Serine <=> Pyruvate + Ammonia (R00220, EC 4.3.1.17, 4.3.1.19). Catalysed by L-serine dehydratase: RAS12_14135; threonine dehydratase: ilvA, RAS12_16310.
* L-Ornithine => L-Proline. L-Ornithine <=> L-Proline + Ammonia (R00671, EC 4.3.1.12). Catalysed by ornithine cyclodeaminase: RAS12_20240.
* 2-Oxoglutarate <=> L-Glutamate. L-Alanine + 2-Oxoglutarate <=> Pyruvate + L-Glutamate (R00258, EC 2.6.1.2). Catalysed by alanine-synthesizing transaminase: RAS12_27025.
* (S)-1-Pyrroline-5-carboxylate => L-Proline. L-Proline + NAD+ <=> (S)-1-Pyrroline-5-carboxylate + NADH + H+ (R01248, EC 1.5.1.2). Catalysed by pyrroline-5-carboxylate reductase: proC.
* O-Acetyl-L-serine => S-Sulfo-L-cysteine. O-Acetyl-L-serine + Thiosulfate <=> S-Sulfo-L-cysteine + Acetate (R03132, EC 2.5.1.144). Catalysed by S-sulfo-L-cysteine synthase (O-acetyl-L-serine-dependent): cysM (RAS12_14500).
* L-Histidinol => L-Histidine. L-Histidinol + 2 NAD+ + H2O <=> L-Histidine + 2 NADH + 2 H+ (R01158, EC 1.1.1.23). Catalysed by histidinol dehydrogenase: hisD.
* L-Leucine <=> 4-Methyl-2-oxopentanoate. L-Leucine + 2-Oxoglutarate <=> 4-Methyl-2-oxopentanoate + L-Glutamate (R01090, EC 2.6.1.42). Catalysed by branched-chain amino acid aminotransferase: RAS12_15500, RAS12_17040.

Modules complete in this genome:
* Valine/isoleucine biosynthesis, pyruvate => valine / 2-oxobutanoate => isoleucine (M00019)
* Serine biosynthesis, glycerate-3P => serine (M00020)
* Shikimate pathway, phosphoenolpyruvate + erythrose-4P => chorismate (M00022)
* Tryptophan biosynthesis, chorismate => tryptophan (M00023)
* Phenylalanine biosynthesis, chorismate => phenylpyruvate => phenylalanine (M00024)
* Tyrosine biosynthesis, chorismate => HPP => tyrosine (M00025)
* Histidine biosynthesis, PRPP => histidine (M00026)
* Ornithine biosynthesis, glutamate => ornithine (M00028)
* Ectoine biosynthesis, aspartate => ectoine (M00033)
* Citrate cycle, first carbon oxidation, oxaloacetate => 2-oxoglutarate (M00010)
* Glycolysis, core module involving three-carbon compounds (M00002)
* PRPP biosynthesis, ribose-5P => PRPP (M00005)
* Pentose phosphate pathway, non-oxidative phase, fructose-6P => ribose-5P (M00007)
* Proline biosynthesis, glutamate => proline (M00015)
* Lysine biosynthesis, succinyl-DAP pathway, aspartate => lysine (M00016)
* Threonine biosynthesis, aspartate => homoserine => threonine (M00018)
* Isoleucine biosynthesis, threonine => 2-oxobutanoate => isoleucine (M00570)
* Leucine biosynthesis, 2-oxoisovalerate => 2-oxoisocaproate (M00432)
* Arginine biosynthesis, ornithine => arginine (M00844)
